Glyoxylate Metabolism in Escherichia coli (genome 562.58444)
Subsystem of BiGGr 562_58444, a genome-scale metabolic model of Escherichia coli (genome 562.58444). It holds 5 reactions and 4 genes.
The model file names no subsystems; reactions are grouped by the subsystem or pathway that their identifiers have in BiGG, VMH, KEGG or MetaCyc, so a group may be only a fragment of its pathway.

1. glycerate kinase, EC 2.7.1.31
   ATP(4-) + D-glycerate → 3-phosphonato-D-glycerate(3-) + ADP(3-) + hydron  (cytosol)
   Genes: OFLCJFEN_03627
   Rhea 23516

2. glyoxalate carboligase, EC 4.1.1.47
   2 glyoxylate + hydron → 2-hydroxy-3-oxopropanoate + CO2  (cytosol)
   Genes: OFLCJFEN_03633
   Rhea 10136

3. Glycolate dehydrogenase (NAD), EC 1.1.1.26, 1.1.1.29, 1.1.1.79
   glyoxylate + hydron + NADH(2-) → glycolate + NAD(1-)  (cytosol)
   Genes: OFLCJFEN_00160 or OFLCJFEN_03049
   Rhea 18229

4. Glycolate dehydrogenase (NADP), EC 1.1.1.79
   glyoxylate + hydron + NADPH(4-) → glycolate + NADP(3-)  (cytosol)
   Genes: OFLCJFEN_03049 or OFLCJFEN_00160
   Rhea 10992

5. Dehydroglycine Hydratase
   dehydroglycinate + H2O + hydron → glyoxylate + ammonium  (cytosol)
   Genes: none (spontaneous)
   Rhea 33347